# Lysosome - Streptomyces sp. S1D4-11
KEGG pathway stsd04142
Organism: Streptomyces sp. S1D4-11 (Prokaryotes > Bacteria > Actinomycetota > Streptomyces)
Derived from the reference map by orthology, which does not show that the pathway is active here.
Class: Cellular Processes > Transport and catabolism

## Genes
HEP87_08765: alpha-L-fucosidase [K01206; EC 3.2.1.51]
HEP87_45755: alpha-L-fucosidase [K01206; EC 3.2.1.51]
HEP87_21235: beta-N-acetylhexosaminidase [K12373; EC 3.2.1.52]
HEP87_22095: beta-N-acetylhexosaminidase [K12373; EC 3.2.1.52]
HEP87_45760: family 20 glycosylhydrolase [K12373; EC 3.2.1.52]
HEP87_19435: exo-alpha-sialidase [K01186; EC 3.2.1.18]
HEP87_43145: exo-alpha-sialidase [K01186; EC 3.2.1.18]
HEP87_12700: formylglycine-generating enzyme family protein [K13444; EC 1.8.3.7]
